# Thiamine Pyrophosphate Biosynthesis (SMP0471848)

Organism: Plesiomonas shigelloides 302-73
Category: Metabolite Pathway / Metabolic
Propagated by homology from SMP0002042

## Summary
The biosynthesis of thiamin begins with a PRPP being degraded by reacting with a water molecule and an L-glutamine through a amidophosphoribosyl transferase resulting in the release of an L-glutamate, a diphosphate and a 5-phospho-beta-d-ribosylamine(PRA). The latter compound, PRA, is further degrade through a phosphoribosylamine glycine ligase by reacting with a glycine and an ATP. This reaction results in the release of a hydrogen ion, an ADP, a phosphate and a N1-(5-phospho-beta-d-ribosyl)glycinamide(GAR). GAR can be metabolized by two different phosphoribosylglycinamide formyltransferase. GAR reacts with a N10-formyl tetrahydrofolate, in this case 10-formyl-tetrahydrofolate mono-L-glutamate, through a phosphoribosylglycinamide formyltransferase 1 resulting in the release of a hydroge ion, a tetrahydrofolate and a N2-formyl-N1-(5-phospho-Beta-D-ribosyl)glycinamide(FGAR). On the other hand, GAR can react with a formate and an ATP molecule through a phosphoribosylglycinamide formyltransferase 2 resulting in a release of a ADP, a phosphate, a hydrogen ion and a FGAR. The FGAR compound gets degraded by interacting with a water molecule, an L-glutamine and an ATP molecule thorugh a phosphoribosylformylglycinamide synthase resulting in the release of a L-glutamate, a phosphate, an ADP molecule, a hydrogen ion and a 2-(formamido)-N1-(5-phopho-Beta-D-ribosyl)acetamidine (FGAM). This compound is further degraded by reacting with an ATP molecule through a phosphoribosylformylglycinamide cyclo-ligase resulting in the release of a phosphate, an ADP, a hydrogen ion and a 5-amino-1-(5-phospho-beta-d-ribosyl)imidazole (AIR). The AIR molecule is degraded by reacting with a S-adenosyl-L-methionine through a HMP-P synthase resulting in the release of 3 hydrogen ions, a carbon monoxide, a formate molecule, L-methionine, 5'-deoxyadenosine and 4- amino-2-methyl-5-phophomethylpyrimidine (HMP-P). This resulting compound is phosphorylated thorugh a ATP driven phosphohydroxymethylpyrimidine kinase resulting in the release of an ADP and 4-amino-2-methyl-5-diphosphomethylpyrimidine (HMP-PP). The resulting compound interacts with a thiazole tautomer and 2 hydrogen ion through a Thiamine phosphate synthase resulting in the release of a pyrophosphate, a carbon dioxide molecule and Thiamin phosphate. This compound is phosphorylated through an ATP driven thiamin monophosphate kinase resulting in a release of an ADP and a thiamin diphosphate.